blankName (saracardoso/Metabolic_Models): Beta oxidation of even-chain fatty acids (mitochondrial)
Organism: Homo sapiens
59 reactions and 13 genes.

1. MAR03107, EC 1.3.8.7, 1.3.8.8, 1.3.8.9, 1.3.99.-
   docosanoyl-CoA + FAD => (2E)-docosenoyl-CoA + FADH2  (mitochondria)
   Genes: ACADVL or ACADL or ACADM or ACAD9 Closed in the default model.

2. MAR03108, EC 4.2.1.17
   (2E)-docosenoyl-CoA + H2O => 3-hydroxydocosanoyl-CoA  (mitochondria)
   Genes: HADHA and EHHADH and ECHS1 Closed in the default model.

3. MAR03109, EC 1.1.1.35, 1.1.1.211
   3-hydroxydocosanoyl-CoA + NAD+ => 3-oxodocosanoyl-CoA + H+ + NADH  (mitochondria)
   Genes: HSD17B10 and HADHA and HADH Closed in the default model.

4. MAR03110, EC 2.3.1.16, 1.1.1.211
   3-oxodocosanoyl-CoA + CoA => acetyl-CoA + eicosanoyl-CoA  (mitochondria)
   Genes: HADHA and HADHB and ACAA2 Closed in the default model.

5. MAR03111, EC 1.3.8.7, 1.3.8.8, 1.3.8.9, 1.3.99.-
   eicosanoyl-CoA + FAD => (2E)-eicosenoyl-CoA + FADH2  (mitochondria)
   Genes: ACADVL or ACADL or ACADM or ACAD9 Closed in the default model.

6. MAR03112, EC 4.2.1.17
   (2E)-eicosenoyl-CoA + H2O => 3-hydroxyeicosanoyl-CoA  (mitochondria)
   Genes: HADHA and EHHADH and ECHS1 Closed in the default model.

7. MAR03113, EC 1.1.1.35, 1.1.1.211
   3-hydroxyeicosanoyl-CoA + NAD+ => 3-oxoeicosanoyl-CoA + H+ + NADH  (mitochondria)
   Genes: HSD17B10 and HADHA and HADH Closed in the default model.

8. MAR03114, EC 2.3.1.16, 1.1.1.211
   3-oxoeicosanoyl-CoA + CoA => acetyl-CoA + stearoyl-CoA  (mitochondria)
   Genes: HADHA and HADHB and ACAA2 Closed in the default model.

9. MAR03115, EC 1.3.8.7, 1.3.8.8, 1.3.8.9, 1.3.99.-
   FAD + stearoyl-CoA => (2E)-octadecenoyl-CoA + FADH2  (mitochondria)
   Genes: ACADVL or ACADL or ACADM or ACAD9 Closed in the default model.

10. MAR03116, EC 4.2.1.17
   (2E)-octadecenoyl-CoA + H2O => 3-hydroxyoctadecanoyl-CoA  (mitochondria)
   Genes: HADHA and EHHADH and ECHS1
   Rhea 35349, 35347; KEGG R07760 Closed in the default model.

11. MAR03117, EC 1.1.1.35, 1.1.1.211
   3-hydroxyoctadecanoyl-CoA + NAD+ => 3-oxooctadecanoyl-CoA + H+ + NADH  (mitochondria)
   Genes: HSD17B10 and HADHA and HADH
   Rhea 35276, 35275 Closed in the default model.

12. MAR03118, EC 2.3.1.16, 1.1.1.211
   3-oxooctadecanoyl-CoA + CoA => acetyl-CoA + palmitoyl-CoA  (mitochondria)
   Genes: HADHA and HADHB and ACAA2 Closed in the default model.

13. MAR03121, EC 1.3.8.7, 1.3.8.8, 1.3.8.9, 1.3.99.-
   FAD + palmitoyl-CoA => (2E)-hexadecenoyl-CoA + FADH2  (mitochondria)
   Genes: ACADVL or ACADL or ACADM or ACAD9
   Evidence: PMID 13295225, 1540149
   KEGG R01279; MetaNetX MNXR125070 Closed in the default model.

14. MAR03122, EC 4.2.1.17
   (2E)-hexadecenoyl-CoA + H2O => (S)-3-hydroxyhexadecanoyl-CoA  (mitochondria)
   Genes: HADHA and EHHADH and ECHS1
   Evidence: PMID 8012501, 8188243, 1550553
   KEGG R04738; MetaNetX MNXR105372, MNXR97892 Closed in the default model.

15. MAR03123, EC 1.1.1.35, 1.1.1.211
   (S)-3-hydroxyhexadecanoyl-CoA + NAD+ => 3-oxopalmitoyl-CoA + H+ + NADH  (mitochondria)
   Genes: HSD17B10 and HADHA and HADH
   Evidence: PMID 10231530, 10329704, 1550553, 1651711, 7150615, 8188243, 8687463, 9553139
   KEGG R04737; MetaNetX MNXR100548, MNXR105371 Closed in the default model.

16. MAR03125, EC 2.3.1.16, 1.1.1.211
   3-oxopalmitoyl-CoA + CoA => acetyl-CoA + myristoyl-CoA  (mitochondria)
   Genes: HADHA and HADHB and ACAA2
   Evidence: PMID 10706581, 1121274, 1679347, 3194209, 6378901, 8241273
   KEGG R03991; MetaNetX MNXR95203 Closed in the default model.

17. MAR03128, EC 1.3.8.7, 1.3.8.8, 1.3.8.9, 1.3.99.-
   FAD + myristoyl-CoA => (2E)-tetradecenoyl-CoA + FADH2  (mitochondria)
   Genes: ACADVL or ACADL or ACADM or ACAD9
   Evidence: PMID 13295225, 1540149
   KEGG R03990; MetaNetX MNXR95300 Closed in the default model.

18. MAR03129, EC 4.2.1.17
   (2E)-tetradecenoyl-CoA + H2O => (S)-3-hydroxytetradecanoyl-CoA  (mitochondria)
   Genes: HADHA and EHHADH and ECHS1
   Evidence: PMID 8012501, 8188243, 1550553
   KEGG R04740; MetaNetX MNXR105373, MNXR97891

19. MAR03130, EC 1.1.1.35, 1.1.1.211
   (S)-3-hydroxytetradecanoyl-CoA + NAD+ => 3-oxotetradecanoyl-CoA + H+ + NADH  (mitochondria)
   Genes: HSD17B10 and HADHA and HADH
   Evidence: PMID 10231530, 10329704, 1550553, 1651711, 7150615, 8188243, 8687463, 9553139, 1550553
   KEGG R04739; MetaNetX MNXR100547 Closed in the default model.

20. MAR03132, EC 2.3.1.16, 1.1.1.211
   3-oxotetradecanoyl-CoA + CoA => acetyl-CoA + lauroyl-CoA  (mitochondria)
   Genes: HADHA and HADHB and ACAA2
   Evidence: PMID 1121274, 1679347, 3194209, 6378901, 8241273, 1550553
   KEGG R03858; MetaNetX MNXR95201 Closed in the default model.

21. MAR03135, EC 1.3.8.7, 1.3.8.8, 1.3.8.9, 1.3.99.-
   FAD + lauroyl-CoA => (2E)-dodecenoyl-CoA + FADH2  (mitochondria)
   Genes: ACADVL or ACADL or ACADM or ACAD9
   Evidence: PMID 13295225, 1540149
   KEGG R03857; MetaNetX MNXR95299 Closed in the default model.

22. MAR03136, EC 4.2.1.17
   (2E)-dodecenoyl-CoA + H2O => (S)-3-hydroxydodecanoyl-CoA  (mitochondria)
   Genes: HADHA and EHHADH and ECHS1
   Evidence: PMID 8012501, 8188243, 13295248
   KEGG R04170; MetaNetX MNXR97890 Closed in the default model.

23. MAR03137, EC 1.1.1.35, 1.1.1.211
   (S)-3-hydroxydodecanoyl-CoA + NAD+ => 3-oxododecanoyl-CoA + H+ + NADH  (mitochondria)
   Genes: HSD17B10 and HADHA and HADH
   Evidence: PMID 10231530, 10329704, 1550553, 1651711, 7150615, 8188243, 8687463, 9553139, 8687463
   KEGG R04741; MetaNetX MNXR100546 Closed in the default model.

24. MAR03139, EC 2.3.1.16, 1.1.1.211
   3-oxododecanoyl-CoA + CoA => acetyl-CoA + decanoyl-CoA  (mitochondria)
   Genes: HADHA and HADHB and ACAA2
   Evidence: PMID 1121274, 1679347, 3194209, 6378901, 8241273, 1550553
   Rhea 31185, 31183; KEGG R04742; MetaNetX MNXR95199, MNXR95200 Closed in the default model.

25. MAR03142, EC 1.3.8.7, 1.3.99.-
   decanoyl-CoA + FAD => (2E)-decenoyl-CoA + FADH2  (mitochondria)
   Genes: ACADM or ACAD9
   Evidence: PMID 13295225, 3597357
   KEGG R04754; MetaNetX MNXR109095 Closed in the default model.

26. MAR03143, EC 4.2.1.17
   (2E)-decenoyl-CoA + H2O => (S)-hydroxydecanoyl-CoA  (mitochondria)
   Genes: HADHA and EHHADH and ECHS1
   Evidence: PMID 8012501, 8188243, 13295248
   KEGG R04744; MetaNetX MNXR97889 Closed in the default model.

27. MAR03144, EC 1.1.1.35, 1.1.1.211
   (S)-hydroxydecanoyl-CoA + NAD+ => 3-oxodecanoyl-CoA + H+ + NADH  (mitochondria)
   Genes: HSD17B10 and HADHA and HADH
   Evidence: PMID 10231530, 10329704, 1550553, 1651711, 7150615, 8188243, 8687463, 9553139, 8687463
   KEGG R04743; MetaNetX MNXR100545 Closed in the default model.

28. MAR03146, EC 2.3.1.16, 1.1.1.211
   3-oxodecanoyl-CoA + CoA => acetyl-CoA + octanoyl-CoA  (mitochondria)
   Genes: HADHA and HADHB and ACAA2
   Evidence: PMID 1121274, 1679347, 3194209, 6378901, 8241273, 1550553
   Rhea 31089, 31087; KEGG R03778; MetaNetX MNXR95198 Closed in the default model.

29. MAR03149, EC 1.3.8.7, 1.3.99.-
   FAD + octanoyl-CoA => (2E)-octenoyl-CoA + FADH2  (mitochondria)
   Genes: ACADM or ACAD9
   Evidence: PMID 13295225, 3597357
   KEGG R03777; MetaNetX MNXR95304 Closed in the default model.

30. MAR03150, EC 4.2.1.17
   (2E)-octenoyl-CoA + H2O => (S)-hydroxyoctanoyl-CoA  (mitochondria)
   Genes: HADHA and EHHADH and ECHS1
   Evidence: PMID 8012501, 8188243, 13295248
   KEGG R04746; MetaNetX MNXR97888 Closed in the default model.

31. MAR03151, EC 1.1.1.35, 1.1.1.211
   (S)-hydroxyoctanoyl-CoA + NAD+ => 3-oxooctanoyl-CoA + H+ + NADH  (mitochondria)
   Genes: HSD17B10 and HADHA and HADH
   Evidence: PMID 10231530, 10329704, 1550553, 1651711, 7150615, 8188243, 8687463, 9553139, 8687463
   KEGG R04745; MetaNetX MNXR100544 Closed in the default model.

32. MAR03153, EC 2.3.1.16, 1.1.1.211
   3-oxooctanoyl-CoA + CoA => acetyl-CoA + hexanoyl-CoA  (mitochondria)
   Genes: HADHA and HADHB and ACAA2
   Evidence: PMID 1121274, 1679347, 3194209, 6378901, 8241273, 1550553
   Rhea 31205, 31203; KEGG R04747; MetaNetX MNXR109092 Closed in the default model.

33. MAR03156, EC 1.3.8.5
   FAD + hexanoyl-CoA => (2E)-hexenoyl-CoA + FADH2  (mitochondria)
   Genes: ACADSB
   Evidence: PMID 13295225, 3597357
   KEGG R04751; MetaNetX MNXR109093 Closed in the default model.

34. MAR03157, EC 4.2.1.17
   (2E)-hexenoyl-CoA + H2O => (S)-hydroxyhexanoyl-CoA  (mitochondria)
   Genes: HADHA and EHHADH and ECHS1
   Evidence: PMID 8012501, 8188243, 13295248
   KEGG R04749; MetaNetX MNXR97886 Closed in the default model.

35. MAR03158, EC 1.1.1.35, 1.1.1.211
   (S)-hydroxyhexanoyl-CoA + NAD+ => 3-oxohexanoyl-CoA + H+ + NADH  (mitochondria)
   Genes: HSD17B10 and HADHA and HADH
   Evidence: PMID 10231530, 10329704, 1550553, 1651711, 7150615, 8188243, 8687463, 9553139, 8687463
   KEGG R04748; MetaNetX MNXR100543 Closed in the default model.

36. MAR03160, EC 2.3.1.16, 1.1.1.211
   3-oxohexanoyl-CoA + CoA => acetyl-CoA + butyryl-CoA  (mitochondria)
   Genes: HADHA and HADHB and ACAA2
   Evidence: PMID 10806397, 1121274, 1679347, 1735445, 1979337, 2048733, 3194209, 6378901, 8241273, 1550553
   KEGG R01177; MetaNetX MNXR95196 Closed in the default model.

37. MAR03398, EC 4.2.1.17, 1.1.1.35, 1.1.1.211, 1.3.8.7, 1.3.8.8, 1.3.8.9, 2.3.1.16
   (9E)-tetradecenoyl-CoA + 6 CoA + 5 FAD + 6 H2O + 6 NAD+ => 7 acetyl-CoA + 5 FADH2 + 6 H+ + 6 NADH  (mitochondria)
   Genes: ACAA1 or HSD17B10 or ACADVL or HADHA or ACADL or ACADM or ECHS1 or HADHB or HADH or ACAA2 or ACAD9 Closed in the default model.

38. MAR03406, EC 4.2.1.17, 1.1.1.35, 1.1.1.211, 1.3.8.7, 1.3.8.8, 1.3.8.9, 2.3.1.16
   (13Z)-octadecenoyl-CoA + 8 CoA + 7 FAD + 8 H2O + 8 NAD+ => 9 acetyl-CoA + 7 FADH2 + 8 H+ + 8 NADH  (mitochondria)
   Genes: ACAA1 or HSD17B10 or ACADVL or HADHA or ACADL or ACADM or ECHS1 or HADHB or HADH or ACAA2 or ACAD9 Closed in the default model.

39. MAR03407, EC 4.2.1.17, 1.1.1.35, 1.1.1.211, 1.3.8.7, 1.3.8.8, 1.3.8.9, 2.3.1.16
   (9E)-octadecenoyl-CoA + 8 CoA + 7 FAD + 8 H2O + 8 NAD+ => 9 acetyl-CoA + 7 FADH2 + 8 H+ + 8 NADH  (mitochondria)
   Genes: ACAA1 or HSD17B10 or ACADVL or HADHA or ACADL or ACADM or ECHS1 or HADHB or HADH or ACAA2 or ACAD9 Closed in the default model.

40. MAR03408, EC 4.2.1.17, 1.1.1.35, 1.1.1.211, 1.3.8.7, 1.3.8.8, 1.3.8.9, 2.3.1.16
   (7Z)-octadecenoyl-CoA + 8 CoA + 7 FAD + 8 H2O + 8 NAD+ => 9 acetyl-CoA + 7 FADH2 + 8 H+ + 8 NADH  (mitochondria)
   Genes: ACAA1 or HSD17B10 or ACADVL or HADHA or ACADL or ACADM or ECHS1 or HADHB or HADH or ACAA2 or ACAD9 Closed in the default model.

41. MAR03409, EC 4.2.1.17, 1.1.1.35, 1.1.1.211, 1.3.8.7, 1.3.8.8, 1.3.8.9, 2.3.1.16
   (6Z,9Z)-octadecadienoyl-CoA + 8 CoA + 6 FAD + 8 H2O + 8 NAD+ => 9 acetyl-CoA + 6 FADH2 + 8 H+ + 8 NADH  (mitochondria)
   Genes: ACAA1 or HSD17B10 or ACADVL or HADHA or ACADL or ACADM or ECHS1 or HADHB or HADH or ACAA2 or ACAD9 Closed in the default model.

42. MAR03411, EC 4.2.1.17, 1.1.1.35, 1.1.1.211, 1.3.8.7, 1.3.8.8, 1.3.8.9, 2.3.1.16
   9-eicosenoyl-CoA + 9 CoA + 8 FAD + 9 H2O + 9 NAD+ => 10 acetyl-CoA + 8 FADH2 + 9 H+ + 9 NADH  (mitochondria)
   Genes: ACAA1 or HSD17B10 or ACADVL or HADHA or ACADL or ACADM or ECHS1 or HADHB or HADH or ACAA2 or ACAD9 Closed in the default model.

43. MAR03413, EC 4.2.1.17, 1.1.1.35, 1.1.1.211, 1.3.8.7, 1.3.8.8, 1.3.8.9, 2.3.1.16
   (8Z,11Z)-eicosadienoyl-CoA + 9 CoA + 7 FAD + 9 H2O + 9 NAD+ => 10 acetyl-CoA + 7 FADH2 + 9 H+ + 9 NADH  (mitochondria)
   Genes: ACAA1 or HSD17B10 or ACADVL or HADHA or ACADL or ACADM or ECHS1 or HADHB or HADH or ACAA2 or ACAD9 Closed in the default model.

44. MAR03414, EC 4.2.1.17, 1.1.1.35, 1.1.1.211, 1.3.8.7, 1.3.8.8, 1.3.8.9, 2.3.1.16
   (5Z,8Z,11Z)-eicosatrienoyl-CoA + 9 CoA + 6 FAD + 9 H2O + 9 NAD+ => 10 acetyl-CoA + 6 FADH2 + 9 H+ + 9 NADH  (mitochondria)
   Genes: ACAA1 or HSD17B10 or ACADVL or HADHA or ACADL or ACADM or ECHS1 or HADHB or HADH or ACAA2 or ACAD9 Closed in the default model.

45. MAR03416, EC 4.2.1.17, 1.1.1.35, 1.1.1.211, 1.3.8.7, 1.3.8.8, 1.3.8.9, 2.3.1.16
   (11Z)-docosenoyl-CoA + 10 CoA + 9 FAD + 10 H2O + 10 NAD+ => 11 acetyl-CoA + 9 FADH2 + 10 H+ + 10 NADH  (mitochondria)
   Genes: ACAA1 or HSD17B10 or ACADVL or HADHA or ACADL or ACADM or ECHS1 or HADHB or HADH or ACAA2 or ACAD9 Closed in the default model.

46. MAR03421, EC 4.2.1.17, 1.1.1.35, 1.1.1.211, 1.3.8.7, 1.3.8.8, 1.3.8.9, 2.3.1.16
   (7Z,10Z,13Z,16Z)-docosatetraenoyl-CoA + 10 CoA + 6 FAD + 10 H2O + 10 NAD+ => 11 acetyl-CoA + 6 FADH2 + 10 H+ + 10 NADH  (mitochondria)
   Genes: ACAA1 or HSD17B10 or ACADVL or HADHA or ACADL or ACADM or ECHS1 or HADHB or HADH or ACAA2 or ACAD9 Closed in the default model.

47. MAR03422, EC 4.2.1.17, 1.1.1.35, 1.1.1.211, 1.3.8.7, 1.3.8.8, 1.3.8.9, 2.3.1.16
   (4Z,7Z,10Z,13Z,16Z)-docosapentaenoyl-CoA + 10 CoA + 5 FAD + 10 H2O + 10 NAD+ => 11 acetyl-CoA + 5 FADH2 + 10 H+ + 10 NADH  (mitochondria)
   Genes: ACAA1 or HSD17B10 or ACADVL or HADHA or ACADL or ACADM or ECHS1 or HADHB or HADH or ACAA2 or ACAD9 Closed in the default model.

48. MAR03423, EC 4.2.1.17, 1.1.1.35, 1.1.1.211, 1.3.8.7, 1.3.8.8, 1.3.8.9, 2.3.1.16
   (11Z,14Z)-eicosadienoyl-CoA + 9 CoA + 7 FAD + 9 H2O + 9 NAD+ => 10 acetyl-CoA + 7 FADH2 + 9 H+ + 9 NADH  (mitochondria)
   Genes: ACAA1 or HSD17B10 or ACADVL or HADHA or ACADL or ACADM or ECHS1 or HADHB or HADH or ACAA2 or ACAD9 Closed in the default model.

49. MAR03424, EC 4.2.1.17, 1.1.1.35, 1.1.1.211, 1.3.8.7, 1.3.8.8, 1.3.8.9, 2.3.1.16
   (13Z,16Z)-docosadienoyl-CoA + 10 CoA + 8 FAD + 10 H2O + 10 NAD+ => 11 acetyl-CoA + 8 FADH2 + 10 H+ + 10 NADH  (mitochondria)
   Genes: ACAA1 or HSD17B10 or ACADVL or HADHA or ACADL or ACADM or ECHS1 or HADHB or HADH or ACAA2 or ACAD9 Closed in the default model.

50. MAR03425, EC 4.2.1.17, 1.1.1.35, 1.1.1.211, 1.3.8.7, 1.3.8.8, 1.3.8.9, 2.3.1.16
   10,13,16-docosatrienoyl-CoA + 10 CoA + 7 FAD + 10 H2O + 10 NAD+ => 11 acetyl-CoA + 7 FADH2 + 10 H+ + 10 NADH  (mitochondria)
   Genes: ACAA1 or HSD17B10 or ACADVL or HADHA or ACADL or ACADM or ECHS1 or HADHB or HADH or ACAA2 or ACAD9 Closed in the default model.

51. MAR03426, EC 4.2.1.17, 1.1.1.35, 1.1.1.211, 1.3.8.7, 1.3.8.8, 1.3.8.9, 2.3.1.16
   8 CoA + 5 FAD + 8 H2O + linolenoyl-CoA + 8 NAD+ => 9 acetyl-CoA + 5 FADH2 + 8 H+ + 8 NADH  (mitochondria)
   Genes: ACAA1 or HSD17B10 or ACADVL or HADHA or ACADL or ACADM or ECHS1 or HADHB or HADH or ACAA2 or ACAD9 Closed in the default model.

52. MAR09719, EC 4.2.1.17, 1.1.1.35, 1.1.1.211, 1.3.8.7, 1.3.8.8, 1.3.8.9, 2.3.1.16
   (6Z,9Z,12Z,15Z)-octadecatetraenoyl-CoA + 8 CoA + 4 FAD + 8 H2O + 8 NAD+ => 9 acetyl-CoA + 4 FADH2 + 8 H+ + 8 NADH  (mitochondria)
   Genes: ACAA1 or HSD17B10 or ACADVL or HADHA or ACADL or ACADM or ECHS1 or HADHB or HADH or ACAA2 or ACAD9 Closed in the default model.

53. MAR03427, EC 4.2.1.17, 1.1.1.35, 1.1.1.211, 1.3.8.7, 1.3.8.8, 1.3.8.9, 2.3.1.16
   (8Z,11Z,14Z,17Z)-eicosatetraenoyl-CoA + 9 CoA + 5 FAD + 9 H2O + 9 NAD+ => 10 acetyl-CoA + 5 FADH2 + 9 H+ + 9 NADH  (mitochondria)
   Genes: ACAA1 or HSD17B10 or ACADVL or HADHA or ACADL or ACADM or ECHS1 or HADHB or HADH or ACAA2 or ACAD9 Closed in the default model.

54. MAR03428, EC 4.2.1.17, 1.1.1.35, 1.1.1.211, 1.3.8.7, 1.3.8.8, 1.3.8.9, 2.3.1.16
   (5Z,8Z,11Z,14Z,17Z)-eicosapentaenoyl-CoA + 9 CoA + 4 FAD + 9 H2O + 9 NAD+ => 10 acetyl-CoA + 4 FADH2 + 9 H+ + 9 NADH  (mitochondria)
   Genes: ACAA1 or HSD17B10 or ACADVL or HADHA or ACADL or ACADM or ECHS1 or HADHB or HADH or ACAA2 or ACAD9 Closed in the default model.

55. MAR03429, EC 4.2.1.17, 1.1.1.35, 1.1.1.211, 1.3.8.7, 1.3.8.8, 1.3.8.9, 2.3.1.16
   (7Z,10Z,13Z,16Z,19Z)-docosapentaenoyl-CoA + 10 CoA + 5 FAD + 10 H2O + 10 NAD+ => 11 acetyl-CoA + 5 FADH2 + 10 H+ + 10 NADH  (mitochondria)
   Genes: ACAA1 or HSD17B10 or ACADVL or HADHA or ACADL or ACADM or ECHS1 or HADHB or HADH or ACAA2 or ACAD9 Closed in the default model.

56. MAR03430, EC 4.2.1.17, 1.1.1.35, 1.1.1.211, 1.3.8.7, 1.3.8.8, 1.3.8.9, 2.3.1.16
   (4Z,7Z,10Z,13Z,16Z,19Z)-docosahexaenoyl-CoA + 10 CoA + 4 FAD + 10 H2O + 10 NAD+ => 11 acetyl-CoA + 4 FADH2 + 10 H+ + 10 NADH  (mitochondria)
   Genes: ACAA1 or HSD17B10 or ACADVL or HADHA or ACADL or ACADM or ECHS1 or HADHB or HADH or ACAA2 or ACAD9 Closed in the default model.

57. MAR03431, EC 4.2.1.17, 1.1.1.35, 1.1.1.211, 1.3.8.7, 1.3.8.8, 1.3.8.9, 2.3.1.16
   (11Z,14Z,17Z)-eicosatrienoyl-CoA + 9 CoA + 6 FAD + 9 H2O + 9 NAD+ => 10 acetyl-CoA + 6 FADH2 + 9 H+ + 9 NADH  (mitochondria)
   Genes: ACAA1 or HSD17B10 or ACADVL or HADHA or ACADL or ACADM or ECHS1 or HADHB or HADH or ACAA2 or ACAD9 Closed in the default model.

58. MAR03432, EC 4.2.1.17, 1.1.1.35, 1.1.1.211, 1.3.8.7, 1.3.8.8, 1.3.8.9, 2.3.1.16
   13,16,19-docosatrienoyl-CoA + 10 CoA + 7 FAD + 10 H2O + 10 NAD+ => 11 acetyl-CoA + 7 FADH2 + 10 H+ + 10 NADH  (mitochondria)
   Genes: ACAA1 or HSD17B10 or ACADVL or HADHA or ACADL or ACADM or ECHS1 or HADHB or HADH or ACAA2 or ACAD9 Closed in the default model.

59. MAR03433, EC 4.2.1.17, 1.1.1.35, 1.1.1.211, 1.3.8.7, 1.3.8.8, 1.3.8.9, 2.3.1.16
   10,13,16,19-docosatetraenoyl-CoA + 10 CoA + 6 FAD + 10 H2O + 10 NAD+ => 11 acetyl-CoA + 6 FADH2 + 10 H+ + 10 NADH  (mitochondria)
   Genes: ACAA1 or HSD17B10 or ACADVL or HADHA or ACADL or ACADM or ECHS1 or HADHB or HADH or ACAA2 or ACAD9 Closed in the default model.

Genes: ACADVL, ACADL, ACADM, ACAD9, HADHA, EHHADH, ECHS1, HSD17B10, HADH, HADHB, ACAA2, ACADSB, ACAA1